Genome-scale model of Yarrowia lipolytica W29 (yhong075-sketch/iyali26_gem): Synthesis and degradation of ketone bodies
Organism: Yarrowia lipolytica
5 reactions and 3 genes.

1. hydroxymethylglutaryl CoA synthase, EC 2.3.3.10
   H2O + acetyl-CoA + acetoacetyl-CoA -> CoA + 3-hydroxy-3-methylglutaryl-CoA  (cytoplasm)
   Genes: YALI1_F38116g

2. (R)-3-Hydroxybutanoate:NAD+ oxidoreductase, EC 1.1.1.30
   NAD + (R)-3-Hydroxybutanoate <-> NADH + acetoacetate  (cytoplasm)

3. hydroxymethylglutaryl CoA synthase, EC 2.3.3.10
   H2O + acetyl-CoA + acetoacetyl-CoA -> CoA + 3-hydroxy-3-methylglutaryl-CoA  (mitochondria)
   Genes: YALI1_F38116g

4. hydroxymethylglutaryl-CoA lyase, EC 4.1.3.4
   3-hydroxy-3-methylglutaryl-CoA -> acetyl-CoA + acetoacetate + H+_p+1  (mitochondria)
   Genes: YALI1_B29483g

5. succinyl-CoA:acetoacetate CoA-transferase, EC 2.8.3.5
   succinyl-CoA + acetoacetate + H+_p+1 <-> acetoacetyl-CoA + succinate  (mitochondria)
   Genes: YALI1_F34029g